One subsystem of Gut microbiome atlas model msp_0250, a genome-scale metabolic model of [Ruminococcus] lactaris (metagenomic species pangenome msp_0250): 10 reactions.
The model file names no subsystems; reactions are grouped by the subsystem or pathway that their identifiers have in BiGG, VMH, KEGG or MetaCyc, so a group may be only a fragment of its pathway.

reaction | equation | compartment | EC | gene rule | PMID
Palmitoyl-CoA:oxygen 2-oxidoreductase | FADH2 + (2E)-Hexadecenoyl-CoA => FAD + Palmitoyl-CoA | cytosol | 1.3.3.6, 1.3.99.3, 1.3.99.13, 1.3.99.- | - | -
(S)-3-Hydroxybutanoyl-CoA hydro-lyase | (S)-3-Hydroxybutyryl-CoA <=> H2O + Crotonyl-CoA | cytosol | 4.2.1.17 | - | -
Butanoyl-CoA:oxygen 2-oxidoreductase | Crotonyl-CoA + FADH2 => FAD + Butyryl-CoA | cytosol | 1.3.3.6, 1.3.99.2, 1.3.99.3, 1.3.99.- | - | -
Octanoyl-CoA:oxygen 2-oxidoreductase | FADH2 + (2E)-Octenoyl-CoA => FAD + Octanoyl-CoA | cytosol | 1.3.3.6, 1.3.99.3, 1.3.99.13, 1.3.99.- | - | -
Lauroyl-CoA:(acceptor) 2,3-oxidoreductase | FADH2 + (2E)-Dodecenoyl-CoA => FAD + Lauroyl-CoA | cytosol | 1.3.3.6, 1.3.99.3, 1.3.99.13, 1.3.99.- | - | -
Tetradecanoyl-CoA:(acceptor) 2,3-oxidoreductase | FADH2 + (2E)-Tetradecenoyl-CoA => FAD + Myristoyl-CoA | cytosol | 1.3.3.6, 1.3.99.3, 1.3.99.13, 1.3.99.- | - | -
Hexanoyl-CoA:(acceptor) 2,3-oxidoreductase | FADH2 + (2E)-Hexenoyl-CoA => FAD + Hexanoyl-CoA | cytosol | 1.3.3.6, 1.3.99.2, 1.3.99.3, 1.3.99.13, 1.3.99.- | - | -
Decanoyl-CoA:(acceptor) 2,3-oxidoreductase | FADH2 + (2E)-Decenoyl-CoA => FAD + Decanoyl-CoA | cytosol | 1.3.3.6, 1.3.99.3, 1.3.99.13, 1.3.99.- | - | -
primary_alcohol:NAD+ oxidoreductase | NADH + H+ + RCHO => NAD + 1-Alcohol | cytosol | 1.1.1.1, 1.1.1.71 | - | -
Rubredoxin:NAD+ oxidoreductase | NAD + Reduced rubredoxin <=> NADH + H+ + Oxidized rubredoxin | cytosol | 1.18.1.1, 1.18.1.4 | - | -

Subsystem: Fatty Acid Degradation